pcm.v1 (emilpaulitz/PCM): Purine metabolism,MetaCyc:inosine-5'-phosphate biosynthesis II
Organism: Arabidopsis thaliana
3 reactions and 4 genes.

1. IMP 1,2-hydrolase (decyclizing), EC 3.5.4.10
   H2O, water + Inosine 5-Monophosphate <-> 5-Formamidoimidazole-4-carboxamide ribotide  (chloroplast)
   Genes: AT2G35040

2. 1-(5-phospho-D-ribosyl)-5-amino-4-imidazolecarboxylate carboxy-lyase, EC 4.1.1.21
   H+, proton + 5-amino-1-(5-phosphonato-D-ribosyl)imidazolium-4-carboxylate <-> CO2, carbon dioxide + 5-Aminoimidazole ribonucleotide  (chloroplast)
   Genes: AT2G37690

3. 1-(5'-phosphoribosyl)-5-amino-4-(N-succinocarboxamide)-imidazole AMP-lyase, EC 4.3.2.2
   (2S)-2-[5-amino-1-(5-O-phosphonato-beta-D-ribosyl)imidazole-4-carboxamido]succinate -> Fumarate + 5-amino-1-(5-phospho-D-ribosyl)imidazole-4-carboxamide  (chloroplast)
   Genes: AT1G36280 or AT4G18440

Genes: AT2G35040, AT2G37690, AT1G36280, AT4G18440